L-methionine biosynthesis I in an organism or community that the file does not name
Subsystem of ER (cumbof/muODE), a genome-scale metabolic model of an organism or community that the file does not name. It holds 20 reactions and 6 genes.

- Succinyl-CoA + L-Homoserine => CoA + O-Succinyl-L-homoserine in the cytosol. Succinyl-CoA:L-homoserine O-succinyltransferase (EC 2.3.1.46), encoded by CP001107_1_1967. KEGG R01777; MetaNetX MNXR100741.
- H+ + Succinate + Cystathionine <=> L-Cysteine + O-Succinyl-L-homoserine in the cytosol. O-Succinyl-L-homoserine succinate-lyase (adding cysteine) (EC 2.5.1.48), encoded by CP001107_1_1254 or CP001107_1_766 or CP001107_1_778. KEGG R02508; MetaNetX MNXR107552.
- H2O + L-Cysteine => H+ + Pyruvate + NH3 + H2S in the cytosol. L-Cysteine hydrogen-sulfide-lyase (deaminating; pyruvate-forming) (EC 4.4.1.13), encoded by CP001107_1_1254 or CP001107_1_2060 or CP001107_1_766 or CP001107_1_778. KEGG R00782; MetaNetX MNXR96994.
- H2O + L-Cystine <=> Pyruvate + NH3 + Thiocysteine in the cytosol. L-Cystine L-Cysteine-lyase (deaminating) (EC 4.4.1.13), encoded by CP001107_1_1254 or CP001107_1_2060 or CP001107_1_766 or CP001107_1_778. KEGG R02408; MetaNetX MNXR96943.
- H2S + O-Succinyl-L-homoserine <=> Succinate + Homocysteine in the cytosol. O4-succinyl-L-homoserine:hydrogen sulfide S-(3-amino-3-carboxypropyl)transferase (EC 2.5.1.48), encoded by CP001107_1_1254 or CP001107_1_766 or CP001107_1_778. KEGG R01288; MetaNetX MNXR104382.
- Selenocysteine + O-Succinylhomoserine <=> H+ + Succinate + Selenocystathionine in the cytosol. O4-succinyl-L-homoserine:L-selenocysteine Se-(3-amino-3-carboxypropyl)transferase (EC 2.5.1.48), encoded by CP001107_1_1254 or CP001107_1_766 or CP001107_1_778.
- L-Cysteine + O-Succinyl-L-homoserine <=> H+ + Succinate + (2R)-2-azaniumyl-4-{[(2R)-2-azaniumyl-2-carboxylatoethyl]sulfanyl}butanoate in the cytosol. O-Succinyl-L-homoserine succinate-lyase (adding cysteine) (EC 2.5.1.48), encoded by CP001107_1_1254 or CP001107_1_766 or CP001107_1_778.
- H2O + (2R)-2-azaniumyl-4-{[(2R)-2-azaniumyl-2-carboxylatoethyl]sulfanyl}butanoate => Pyruvate + NH3 + Homocysteine in the cytosol. L-cystathionine L-homocysteine-lyase (deaminating; pyruvate-forming) (EC 4.4.1.13), encoded by CP001107_1_1254 or CP001107_1_2060 or CP001107_1_766.
- Homocysteine + 5-Methyltetrahydrofolate => L-Methionine + Tetrahydrofolate in the cytosol. 5-Methyltetrahydrofolate:L-homocysteine S-methyltransferase (EC 2.1.1.13), encoded by CP001107_1_1252. KEGG R00946; MetaNetX MNXR101481.
- Homocysteine + 5-Methyltetrahydropteroyltri-L-glutamate => L-Methionine + Tetrahydropteroyltri-L-glutamate in the cytosol. 5-Methyltetrahydropteroyltri-L-glutamate:L-homocysteine S-methyltransferase (EC 2.1.1.14), no gene assigned. KEGG R04405; MetaNetX MNXR101555.
- 5-Methyltetrahydropteroyltri-L-glutamate + Selenohomocysteine <=> Tetrahydropteroyltri-L-glutamate + Selenomethionine in the cytosol. 5-methyltetrahydropteroyltri-L-glutamate:L-selenohomocysteine Se-methyltransferase (EC 2.1.1.13), encoded by CP001107_1_1252.
- H2O + Selenocystathionine => Pyruvate + NH3 + Selenohomocysteine in the cytosol. Selenocystathionine L-homocysteine-lyase (deaminating) (EC 4.4.1.13), encoded by CP001107_1_1254 or CP001107_1_2060 or CP001107_1_766. KEGG R04941; MetaNetX MNXR104316.
- Selenocysteine + O-Acetylhomoserine <=> H+ + Acetate + Selenocystathionine in the cytosol. O-Acetylhomoserine succinate-lyase (adding cysteine) (EC 2.5.1.48), encoded by CP001107_1_1254 or CP001107_1_766 or CP001107_1_778.
- O-Acetyl-L-homoserine + L-Cysteine <=> H+ + Acetate + Cystathionine in the cytosol. O-Acetyl-L-homoserine succinate-lyase (adding cysteine) (EC 2.5.1.48), encoded by CP001107_1_1254 or CP001107_1_766 or CP001107_1_778.
- H2O + Cystathionine => Pyruvate + NH3 + Homocysteine in the cytosol. Cystathionine L-homocysteine-lyase (deaminating) (EC 4.4.1.13), encoded by CP001107_1_1254 or CP001107_1_2060 or CP001107_1_766.
- Selenocysteine + O-Phosphorylhomoserine <=> Phosphate + H+ + Selenocystathionine in the cytosol. O-phosphorylhomoserine:selenocysteine Se-(3-amino-3-carboxypropyl)transferase (EC 2.5.1.48), encoded by CP001107_1_1254 or CP001107_1_766 or CP001107_1_778. KEGG R04944; MetaNetX MNXR109239.
- MTTL + O-Succinyl-L-homoserine => H+ + L-Methionine + Succinate in the cytosol. O-succinylhomoserine lyase (methanethiol) (EC 2.5.1.48), encoded by CP001107_1_1254 or CP001107_1_766 or CP001107_1_778.
- H2O + H+ + S-Alkyl-L-cysteine => Pyruvate + NH3 + Alkyl thiol in the cytosol. S-Alkyl-L-cysteine alkylthiol-lyase (deaminating) (EC 4.4.1.13), encoded by CP001107_1_1254 or CP001107_1_2060 or CP001107_1_766. KEGG R02953; MetaNetX MNXR107849.
- H2O + H+ + S-Aryl-L-cysteine => Pyruvate + NH3 + RSH in the cytosol. RS-CH2-CH(NH3+)COO- thiol-lyase (deaminating) (EC 4.4.1.13), encoded by CP001107_1_1254 or CP001107_1_2060 or CP001107_1_766. KEGG R03528; MetaNetX MNXR108231.
- O-Phospho-L-homoserine + Selenocysteine => Phosphate + Selenocystathionine in the cytosol. O-phosphorylhomoserine:selenocysteine Se-(3-amino-3-carboxypropyl)transferase (EC 2.5.1.48), encoded by CP001107_1_1254 or CP001107_1_766 or CP001107_1_778.

Genes: CP001107_1_1254, CP001107_1_2060, CP001107_1_766, CP001107_1_778, CP001107_1_1252, CP001107_1_1967